Model Exported from COBRA Toolbox (emilpaulitz/PCM): Alanine, aspartate and glutamate metabolism
Organism: an organism or community that the file does not name
39 reactions and 17 genes.

1. N6-(1,2-dicarboxyethyl)AMP AMP-lyase (fumarate-forming), EC 4.3.2.2
   adenylo-succinate + 1.83415 prot_G00265 → Adenosine 5-monophosphate + Fumarate  (chloroplast)
   Genes: ATIshikawa_1G41680
   Rhea 16853, 16854; KEGG R01083; MetaNetX MNXR190613

2. 2-(Nomega-L-arginino)succinate arginine-lyase (fumarate-forming) (reversible), EC 4.3.2.1
   L-Arginine + 2 H+, proton + Fumarate + 0.00456598 prot_G01221 → N-(L-Arginino)succinate  (chloroplast)
   Genes: ATIshikawa_5G19110
   Rhea 24020, 24021; KEGG R01086; MetaNetX MNXR138059

3. 2-(Nomega-L-arginino)succinate arginine-lyase (fumarate-forming), EC 4.3.2.1
   N-(L-Arginino)succinate + 0.00456598 prot_G01221 → L-Arginine + 2 H+, proton + Fumarate  (chloroplast)
   Genes: ATIshikawa_5G19110
   Rhea 24020, 24021; KEGG R01086; MetaNetX MNXR138059

4. L-glutamate:NAD+ oxidoreductase (transaminating), EC 1.4.1.14
   NADH + alpha-Ketoglutarate, 2-Oxoglutarate + Glutamine + H+, proton + 0.801635 prot_G01292 → 2 Glutamate + NAD+  (chloroplast)
   Genes: ATIshikawa_5G52100
   Rhea 13753, 13754; KEGG R00093; MetaNetX MNXR100289

5. L-glutamate:NAD+ oxidoreductase (deaminating), EC 1.4.1.14, 1.4.1.2, 1.4.1.3
   H2O, water + Glutamate + NAD+ + 0.414779 prot_Q9LV03 → NADH + alpha-Ketoglutarate, 2-Oxoglutarate + H+, proton + Ammonia  (chloroplast)
   Genes: At5g53460
   Rhea 15133, 15134; KEGG R00243; MetaNetX MNXR144972
   Note: Imported from aragem model, gpr from Uniprot

6. L-glutamate:NADP+ oxidoreductase (transaminating), EC 1.4.1.13
   NADPH + alpha-Ketoglutarate, 2-Oxoglutarate + Glutamine + H+, proton + 1.33925 prot_G01292 → NADP+ + 2 Glutamate  (chloroplast)
   Genes: ATIshikawa_5G52100
   Rhea 15501, 15502; KEGG R00114; MetaNetX MNXR100291

7. L-glutamate:NADP+ oxidoreductase (deaminating), EC 1.4.1.13, 1.4.1.3, 1.4.1.4
   H2O, water + NADP+ + Glutamate + 0.44695 prot_standard → NADPH + alpha-Ketoglutarate, 2-Oxoglutarate + H+, proton + Ammonia  (chloroplast)
   Rhea 11612, 11613; KEGG R00248; MetaNetX MNXR100086
   Note: Imported from aragem model, gpr from Uniprot

8. L-glutamate:NAD+ oxidoreductase (deaminating) (reversible), EC 1.4.1.14, 1.4.1.2, 1.4.1.3
   NADH + alpha-Ketoglutarate, 2-Oxoglutarate + H+, proton + Ammonia + 0.168154 prot_Q9LV03 → H2O, water + Glutamate + NAD+  (chloroplast)
   Genes: At5g53460
   Rhea 15133, 15134; KEGG R00243; MetaNetX MNXR144972
   Note: Imported from aragem model, gpr from Uniprot

9. carbon-dioxide:ammonia ligase (ADP-forming,carbamate-phosphorylating), EC 6.3.4.16
   H2O, water + 2 Adenosine 5-triphosphate + CO2, carbon dioxide + Ammonia + 6.30003 prot_Q42601 → 2 Adenosine 5-diphosphate + Orthophosphate + 3 H+, proton + Carbamoyl phosphate  (chloroplast)
   Genes: At1g29900
   KEGG R00149; MetaNetX MNXR96884
   Note: Imported from aragem model, gpr from Uniprot

10. L-glutamate:NADP+ oxidoreductase (deaminating) (reversible), EC 1.4.1.13, 1.4.1.3, 1.4.1.4
   NADPH + alpha-Ketoglutarate, 2-Oxoglutarate + H+, proton + Ammonia + 0.44695 prot_standard → H2O, water + NADP+ + Glutamate  (chloroplast)
   Rhea 11612, 11613; KEGG R00248; MetaNetX MNXR100086
   Note: Imported from aragem model, gpr from Uniprot

11. L-glutamine amidohydrolase, EC 1.4.7.1, 2.6.1.85, 6.3.4.2, 6.3.5.5
   H2O, water + Glutamine + 2.95947 prot_G00557 → Glutamate + Ammonia  (chloroplast)
   Genes: ATIshikawa_2G28230
   Rhea 15889, 15890; KEGG R00256; MetaNetX MNXR100030

12. L-glutamate 1-carboxy-lyase (4-aminobutanoate-forming), EC 4.1.1.15
   Glutamate + H+, proton + 0.44695 prot_standard → 4-Aminobutanoate + CO2, carbon dioxide  (chloroplast)
   Rhea 17785, 17786; KEGG R00261; MetaNetX MNXR95942
   Note: Evidence and GPR from Uniprot or BRENDA

13. 4-aminobutanoate:2-oxoglutarate aminotransferase, EC 2.6.1.19
   alpha-Ketoglutarate, 2-Oxoglutarate + H+, proton + 4-Aminobutanoate + 0.44695 prot_standard → Glutamate + Succinate semialdehyde  (chloroplast)
   Rhea 23352, 23353; KEGG R01648; MetaNetX MNXR95186
   Note: Evidence and GPR from Uniprot or BRENDA

14. L-Aspartate:2-oxoglutarate aminotransferase (reversible), EC 2.6.1.1
   Glutamate + Oxaloacetate + 0.0205236 prot_G00450 → alpha-Ketoglutarate, 2-Oxoglutarate + Aspartate  (chloroplast)
   Genes: ATIshikawa_2G22170
   Rhea 21824, 21825; KEGG R00355; MetaNetX MNXR192556

15. L-Aspartate:2-oxoglutarate aminotransferase, EC 2.6.1.1
   alpha-Ketoglutarate, 2-Oxoglutarate + Aspartate + 0.0205236 prot_G00450 → Glutamate + Oxaloacetate  (chloroplast)
   Genes: ATIshikawa_2G22170
   Rhea 21824, 21825; KEGG R00355; MetaNetX MNXR192556

16. L-Aspartate:2-oxoglutarate aminotransferase (reversible), EC 2.6.1.1
   Glutamate + Oxaloacetate + 0.0206122 prot_G00972 → alpha-Ketoglutarate, 2-Oxoglutarate + Aspartate  (chloroplast)
   Genes: ATIshikawa_4G39510
   Rhea 21824, 21825; KEGG R00355; MetaNetX MNXR192556

17. L-Aspartate:2-oxoglutarate aminotransferase, EC 2.6.1.1
   alpha-Ketoglutarate, 2-Oxoglutarate + Aspartate + 0.0206122 prot_G00972 → Glutamate + Oxaloacetate  (chloroplast)
   Genes: ATIshikawa_4G39510
   Rhea 21824, 21825; KEGG R00355; MetaNetX MNXR192556

18. 5-phosphoribosylamine:diphosphate phospho-alpha-D-ribosyltransferase (glutamate-amidating), EC 2.4.2.14
   Diphosphate, Pyrophosphate + Glutamate + 5-phospho-beta-D-ribosylaminium + 0.00689183 prot_G00429 → H2O, water + Glutamine + 5-Phosphoribosyl 1-pyrophosphate  (chloroplast)
   Genes: ATIshikawa_2G16880
   Rhea 14905, 14906; KEGG R01072; MetaNetX MNXR188137

19. L-glutamine amidohydrolase, EC 1.4.7.1, 2.6.1.85, 6.3.4.2, 6.3.5.5
   H2O, water + Glutamine + 5.08203 prot_G00573 → Glutamate + Ammonia  (chloroplast)
   Genes: ATIshikawa_2G40420
   Rhea 15889, 15890; KEGG R00256; MetaNetX MNXR100030

20. 5-phosphoribosylamine:diphosphate phospho-alpha-D-ribosyltransferase (glutamate-amidating), EC 2.4.2.14
   Diphosphate, Pyrophosphate + Glutamate + 5-phospho-beta-D-ribosylaminium + 0.00678045 prot_G01106 → H2O, water + Glutamine + 5-Phosphoribosyl 1-pyrophosphate  (chloroplast)
   Genes: ATIshikawa_4G42310
   Rhea 14905, 14906; KEGG R01072; MetaNetX MNXR188137

21. L-glutamine amidohydrolase, EC 1.4.7.1, 2.6.1.85, 6.3.4.2, 6.3.5.5
   H2O, water + Glutamine + 5.05549 prot_G01245 → Glutamate + Ammonia  (chloroplast)
   Genes: ATIshikawa_5G12980
   Rhea 15889, 15890; KEGG R00256; MetaNetX MNXR100030

22. 5-phosphoribosylamine:diphosphate phospho-alpha-D-ribosyltransferase (glutamate-amidating), EC 2.4.2.14
   Diphosphate, Pyrophosphate + Glutamate + 5-phospho-beta-D-ribosylaminium + 0.00646167 prot_G00945 → H2O, water + Glutamine + 5-Phosphoribosyl 1-pyrophosphate  (chloroplast)
   Genes: ATIshikawa_4G46330
   Rhea 14905, 14906; KEGG R01072; MetaNetX MNXR188137

23. L-glutamine amidohydrolase, EC 1.4.7.1, 2.6.1.85, 6.3.4.2, 6.3.5.5
   H2O, water + Glutamine + 6.92771 prot_G01292 → Glutamate + Ammonia  (chloroplast)
   Genes: ATIshikawa_5G52100
   Rhea 15889, 15890; KEGG R00256; MetaNetX MNXR100030

24. 4-aminobutanoate:2-oxoglutarate aminotransferase (reversible), EC 2.6.1.19
   Glutamate + Succinate semialdehyde + 0.44695 prot_standard → alpha-Ketoglutarate, 2-Oxoglutarate + H+, proton + 4-Aminobutanoate  (chloroplast)
   Rhea 23352, 23353; KEGG R01648; MetaNetX MNXR95186
   Note: Evidence and GPR from Uniprot or BRENDA

25. 2-oxoglutaramate amidohydrolase, EC 3.5.1.111, 3.5.1.3
   H2O, water + 2-Oxoglutaramate + 0.0577463 prot_Q8RUF8 → alpha-Ketoglutarate, 2-Oxoglutarate + H+, proton + Ammonia  (chloroplast)
   Genes: At5g12040
   Rhea 32963, 32964; KEGG R00269; MetaNetX MNXR105306
   Note: Imported from aragem model, gpr from Uniprot

26. 2-oxosuccinamate amidohydrolase, EC 3.5.1.3
   H2O, water + 2-Oxosuccinamate + 9.74155 prot_Q8RUF8 → Oxaloacetate + H+, proton + Ammonia  (chloroplast)
   Genes: At5g12040
   Rhea 59412, 59413; KEGG R00348; MetaNetX MNXR106485
   Note: Imported from aragem model, gpr from Uniprot

27. Asp aminotransferase, EC 2.6.1.12
   Oxaloacetate + L-Alanine + 0.0917267 prot_G00450 → Pyruvate + Aspartate  (chloroplast)
   Genes: ATIshikawa_2G22170
   Rhea 77347, 77348; KEGG R00400; MetaNetX MNXR96100

28. Asp aminotransferase (reversible), EC 2.6.1.12
   Pyruvate + Aspartate + 0.16866 prot_G00450 → Oxaloacetate + L-Alanine  (chloroplast)
   Genes: ATIshikawa_2G22170
   Rhea 77347, 77348; KEGG R00400; MetaNetX MNXR96100

29. Asp aminotransferase, EC 2.6.1.12
   Oxaloacetate + L-Alanine + 0.00407142 prot_G00972 → Pyruvate + Aspartate  (chloroplast)
   Genes: ATIshikawa_4G39510
   Rhea 77347, 77348; KEGG R00400; MetaNetX MNXR96100

30. Asp aminotransferase (reversible), EC 2.6.1.12
   Pyruvate + Aspartate + 0.00851178 prot_G00972 → Oxaloacetate + L-Alanine  (chloroplast)
   Genes: ATIshikawa_4G39510
   Rhea 77347, 77348; KEGG R00400; MetaNetX MNXR96100

31. L-Aspartic acid:oxygen oxidoreductase (deaminating), EC 1.4.3.16
   H2O, water + O2, oxygen + Aspartate + 1.56284 prot_G01321 → Hydrogen peroxide + Oxaloacetate + Ammonia  (chloroplast)
   Genes: ATIshikawa_5G22480
   Rhea 19025, 19026; KEGG R00357; MetaNetX MNXR154806

32. L-aspartate:L-glutamine amido-ligase (AMP-forming), EC 6.3.5.4
   H2O, water + Adenosine 5-triphosphate + Aspartate + Glutamine + 0.44695 prot_standard → Adenosine 5-monophosphate + Diphosphate, Pyrophosphate + Glutamate + H+, proton + L-Asparagine  (chloroplast)
   Rhea 12228, 12229; KEGG R00578; MetaNetX MNXR153021

33. L-asparagine amidohydrolase, EC 3.5.1.1, 3.5.1.38, 3.5.5.4
   H2O, water + L-Asparagine + 0.44695 prot_standard → Aspartate + Ammonia  (chloroplast)
   Rhea 21016, 21017; KEGG R00485; MetaNetX MNXR192440
   Note: Evidence and GPR from Uniprot or BRENDA

34. L-Citrulline:L-aspartate ligase (AMP-forming), EC 6.3.4.5
   Adenosine 5-triphosphate + Aspartate + L-Citrulline + 0.722911 prot_G00932 → Adenosine 5-monophosphate + Diphosphate, Pyrophosphate + N-(L-Arginino)succinate  (chloroplast)
   Genes: ATIshikawa_4G32320
   Rhea 10932, 10933; KEGG R01954; MetaNetX MNXR138060

35. succinate-semialdehyde:NAD+ oxidoreductase, EC 1.2.1.16, 1.2.1.24
   H2O, water + Succinate semialdehyde + NAD+ + 0.44695 prot_standard → NADH + Succinate + H+, proton  (chloroplast)
   Rhea 13217, 13218; KEGG R00713; MetaNetX MNXR104540
   Note: Evidence and GPR from Uniprot or BRENDA

36. 5-phosphoribosylamine:diphosphate phospho-alpha-D-ribosyltransferase (glutamate-amidating) (reversible), EC 2.4.2.14
   H2O, water + Glutamine + 5-Phosphoribosyl 1-pyrophosphate + 0.00689183 prot_G00429 → Diphosphate, Pyrophosphate + Glutamate + 5-phospho-beta-D-ribosylaminium  (chloroplast)
   Genes: ATIshikawa_2G16880
   Rhea 14905, 14906; KEGG R01072; MetaNetX MNXR188137

37. 5-phosphoribosylamine:diphosphate phospho-alpha-D-ribosyltransferase (glutamate-amidating) (reversible), EC 2.4.2.14
   H2O, water + Glutamine + 5-Phosphoribosyl 1-pyrophosphate + 0.00678045 prot_G01106 → Diphosphate, Pyrophosphate + Glutamate + 5-phospho-beta-D-ribosylaminium  (chloroplast)
   Genes: ATIshikawa_4G42310
   Rhea 14905, 14906; KEGG R01072; MetaNetX MNXR188137

38. 5-phosphoribosylamine:diphosphate phospho-alpha-D-ribosyltransferase (glutamate-amidating) (reversible), EC 2.4.2.14
   H2O, water + Glutamine + 5-Phosphoribosyl 1-pyrophosphate + 0.00646167 prot_G00945 → Diphosphate, Pyrophosphate + Glutamate + 5-phospho-beta-D-ribosylaminium  (chloroplast)
   Genes: ATIshikawa_4G46330
   Rhea 14905, 14906; KEGG R01072; MetaNetX MNXR188137

39. N6-(1,2-dicarboxyethyl)AMP AMP-lyase (fumarate-forming), EC 4.3.2.2
   adenylo-succinate + 1.85452 prot_G00999 → Adenosine 5-monophosphate + Fumarate  (chloroplast)
   Genes: ATIshikawa_4G26090
   Rhea 16853, 16854; KEGG R01083; MetaNetX MNXR190613

Genes: ATIshikawa_5G52100, At1g29900, At5g53460, ATIshikawa_2G28230, ATIshikawa_2G40420, ATIshikawa_5G12980, At5g12040, ATIshikawa_2G22170, ATIshikawa_4G39510, ATIshikawa_5G22480, ATIshikawa_2G16880, ATIshikawa_4G42310, ATIshikawa_4G46330, ATIshikawa_1G41680, ATIshikawa_4G26090, ATIshikawa_5G19110, ATIshikawa_4G32320